Reactions with no subsystem in Fusobacterium nucleatum subsp. nucleatum
Subsystem of 76856.6 (emmamglass/Bacterial_Pathogens_GENRE_Database), a genome-scale metabolic model of Fusobacterium nucleatum subsp. nucleatum. It holds 155 reactions and 113 genes.
Gene identifiers with a prefix, such as azm:DM194_02820, appear to be sequence matches in KEGG and can belong to other species.

1. ATP:adenylylsulfate 3'-phosphotransferase (rxn03372_c), EC 2.7.1.25
   Adenylylselenate + ATP ⇌ 3'-Phosphoadenylylselenate + ADP + H+  (cytosol)
   Genes: azm:DM194_02820 or nmv:NITMOv2_0338 or pmob:HG718_01310 or rpe:RPE_1761

2. tRNA-guanine:queuine tRNA-ribosyltransferase (rxn06485_c), EC 2.4.2.29
   Base Q + tRNA guanine ⇌ tRNA queuine + Guanine  (cytosol)
   Genes: psf:PSE_3210 or fnu:FN1481

3. L-lysine:[tRNA(Ile2)]-cytidine34 ligase (AMP-forming) (rxn16439_c), EC 6.3.4.19
   [tRNA(Ile2)]-cytidine34 + L-Lysine + ATP ⇌ [tRNA(Ile2)]-lysidine34 + H2O + PPi + AMP  (cytosol)
   Genes: fnu:FN1977 or emi:Emin_1551

4. Dolichyl-Diphosphooligosaccharide:Protein-L-Asparagine Oligopolysaccharidotransferase (rxn06620_c), EC 2.4.1.119, 2.4.99.18
   Protein asparagine + Oligosaccharide-PP-Dol ⇌ Glycoprotein with the oligosaccharide chain attached by N-glycosyl linkage to protein L-asparagine + Dolichyl diphosphate  (cytosol)
   Genes: ndv:NDEV_0103

5. ATP:N-acetyl-D-glucosamine 1-phosphotransferase (rxn15882_c), EC 2.7.1.162
   N-Acetyl-beta-D-glucosamine + ATP ⇌ 2-acetamido-2-deoxy-1-O-phosphonato-alpha-D-glucopyranose + ADP + H+  (cytosol)
   Genes: metg:HT051_00430 or sgn:SGRA_0649

6. [enzyme]-S-sulfanylcysteine:tRNA-uridine sulfurtransferase(ATP-hydrolysing) (rxn14132_c), EC 2.8.1.4
   tRNA uridine + C15812 + ATP ⇌ C15811 + tRNA containing s2U + PPi + AMP  (cytosol)
   Genes: fnu:FN0765 or fnu:FN1920 or fnc:HMPREF0946_00104 or rxy:Rxyl_1354

7. tRNA uridine 5-carboxymethylaminomethyl modification (rxn14208_c)
   Glycine + AH2 + tRNA containing s2U + 5-Formyltetrahydrofolate ⇌ A + tRNA containing cnm5s2U + H2O + Tetrahydrofolate  (cytosol)
   Genes: lua:D4A81_00325 or mani:DP067_02405 or baj:BCTU_008 or oho:Oweho_0539 or fnu:FN1723 or lot:AXF11_05490 or fnt:HMPREF0405_01602 or mho:MHO_5290 or mlac:CP520_03160 or fnu:FN0006

8. Cyclohexa 1 5 Diene 1 Carbonyl Coa Acceptor Oxidoreductase Aromatizing Atp Forming (rxn31432_c)
   Benzoyl-CoA + 2 H2O + 2 ATP + AH2 ⇌ Cyclohexa-1,5-dienecarbonyl-CoA + 2 Phosphate + A  (cytosol)
   Genes: barc:AOA65_0735 or barc:AOA65_0736

9. Nadph:Acceptor Oxidoreductase (rxn05797_c), EC 1.6.99.1
   NADPH + H+ + A ⇌ NADP + AH2  (cytosol)
   Genes: fhw:RN87_06460

10. Butanoyl Coa Acceptor 2 3 Oxidoreductase (rxn31413_c), EC 1.3.8.1
   Butyryl-CoA + A ⇌ Crotonyl-CoA + AH2  (cytosol)
   Genes: fnu:FN0783 or fnu:FN1424 or fnu:FN1535

11. Pled (rxn26310_c), EC 2.7.7.65
   2 GTP ⇌ cdiGMP + 2 PPi + 2 H+  (cytosol)
   Genes: dap:Dacet_1843 or gtl:EP073_00665 or ddf:DEFDS_0225 or mbu:Mbur_1899 or nam:NAMH_0079 or din:Selin_2550 or twi:Thewi_2388

12. glutathione-disulfide reductase (rxn34789_c), EC 1.8.1.7
   NADH + H+ + Oxidized glutathione ⇌ NAD + 2 GSH  (cytosol)
   Genes: llm:llmg_2331

13. (5-L-Glutamyl)-Peptide:Se-Methylselenocysteine 5-Glutamyltransferase (rxn06817_c), EC 2.3.2.2
   Se-Methylselenocysteine + (5-L-Glutamyl)-peptide ⇌ 5-L-Glutamyl-Se-methylselenocysteine + Peptide  (cytosol)
   Genes: fnu:FN0876 or fnu:FN0941

14. gamma-glutamyltranspeptidase family protein (rxn31675_c), EC 2.3.2.2
   Leukotriene C4 + H2O ⇌ LTD4 + 2-Aminoglutaric acid  (cytosol)
   Genes: fnu:FN0876 or fnu:FN0941

15. Gamma Glutamyl Beta Aminopropiononitrile Amidohydrolase (rxn31443_c)
   2-Aminoglutaric acid + H+ + L-3-Cyanoalanine → gamma-Glutamyl-3-aminopropiononitrile + H2O + CO2  (cytosol)
   Genes: fnu:FN0876 or fnu:FN0941

16. R05617_c (rxn31476_c)
   14 Farnesylfarnesylgeraniol + 37 1-4-Dihydroxy-2-naphthoate ⇌ 47 2dmmq7 + 27 CO2 + 14 PPi + 135 H+  (cytosol)
   Genes: fnu:FN1542

17. dTDPglucose 4-epimerase (rxn32605_c), EC 5.1.3.2
   dTDPglucose ⇌ dTDP-galactose  (cytosol)
   Genes: ftu:FTT_1462c or fnu:FN2109 or fnu:FN0378

18. Citrate Oxaloacetate-Lyase (Forming Acetate From The Pro-S Carboxymethyl Group Of Citrate) (rxn00265_c), EC 4.1.3.6
   Citrate ⇌ Acetate + Oxaloacetate  (cytosol)
   Genes: fnu:FN1378 or fnu:FN1380 or fnu:FN1379

19. Acetate:citrate-(pro-3S)-lyase(thiol-form) ligase (AMP-forming) (rxn06694_c), EC 6.2.1.22
   Citrate (pro-3S)-lyase (thiol form) + ATP + Acetate ⇌ Citrate (pro-3S)-lyase (acetyl form) + PPi + AMP + H+  (cytosol)
   Genes: fnu:FN0319

20. O3-Acetyl-L-serine acetate-lyase (adding hydrogen sulfide) (rxn33241_c), EC 2.5.1.47, 2.5.1.49
   H2S2O3 + O-Acetyl-L-serine + trdrd ⇌ Acetate + H+ + Sulfite + L-Cysteine + trdox  (cytosol)
   Genes: fnu:FN1055 or fnu:FN1220

21. O-Succinylhomoserine (Thiol)-Lyase (rxn32907_c), EC 2.5.1.48
   L-Cysteine + O-Succinyl-L-homoserine → Cystathionine + Succinate + H+  (cytosol)
   Genes: fnu:FN1745

22. O4 Succinyl L Homoserine Hydrogen Sulfide S 3 Amino 3 Carboxypropyl Transferase; O Succinyl L Homoserine Succinate Lyase Adding Hydrogen Sulfide (rxn39103_c)
   Thioether + O-Succinyl-L-homoserine ⇌ Homocysteine + Succinate  (cytosol)
   Genes: fnu:FN1745

23. Protein biosynthesis (protein_rxn)
   0.5 L-Alanine + 0.25 L-Arginine + 0.5 L-Asparagine + 0.5 L-Aspartate + 0.05 L-Cysteine + 0.25 L-Glutamine + 0.5 L-Glutamate + 0.5 Glycine + 0.05 L-Histidine + 0.5 L-Isoleucine + 0.5 L-Leucine + 0.5 L-Lysine + 0.25 L-Methionine + 0.5 L-Phenylalanine + 0.25 L-Proline + 0.5 L-Serine + 0.5 L-Threonine + 0.05 L-Tryptophan + 0.25 L-Tyrosine + 0.5 L-Valine + H2O + 20 ATP → Protein biosynthesis + 20 ADP + 20 Phosphate  (cytosol)

24. Biomass Reaction (biomass_GmNeg)
   0.4 Protein biosynthesis + 0.15 RNA transcription + 0.05 DNA replication + 0.05 Lipid + 0.2 Cofactor Pool + 20 H2O + 20 ATP → Biomass + 20 ADP + 20 Phosphate  (cytosol)

25. biotin-synthase--ala-L-producing (rxn13428_c)
   2 S-Adenosyl-L-methionine + L-Cysteine + Dethiobiotin → L-Alanine + 2 L-Methionine + BIOT + 2 Deoxyadenosine  (cytosol)

26. N-Acetylmuramoyl-Ala amidohydrolase (rxn02875_c), EC 3.5.1.28
   N-Acetylmuramoyl-Ala + H2O ⇌ N-Acetyl-D-muramoate + L-Alanine  (cytosol)
   Genes: fnu:FN0164 or srq:SR187_6300 or fnu:FN1334

27. Protein Synthesis C (rxn31601_c)
   1.527 L-Glutamate + 0.044 Glycine + 1.153 L-Alanine + 5.7e-05 L-Lysine + 0.414 L-Aspartate + 0.096 L-Arginine + 0.612 L-Serine + 0.123 L-Methionine + 0.004 L-Tryptophan + 0.313 L-Phenylalanine + 0.244 L-Tyrosine + 1.509 L-Leucine + 0.091 L-Histidine + 0.762 L-Proline + 0.249 L-Valine + 0.175 L-Threonine + 0.464 L-Isoleucine + 0.031 L-Cystine ⇌ Protein  (cytosol)

28. rxn05787 (rxn05787_c)
   Protein ⇌ L-Glutamyl-tRNA-Glu  (cytosol)

29. L Glutamate Trna Glu Ligase Amp Forming (rxn31475_c)
   33 ATP + 26 L-Glutamate + 12 tRNA-Glu ⇌ 22 PPi + 43 AMP + 39 H+ + 6 L-Glutamyl-tRNA-Glu  (cytosol)

30. Protein synthesis (B. subtilis) (rxn05296_c)
   0.4928 L-Glutamate + 0.7723 Glycine + 0.5051 L-Alanine + 0.6114 L-Lysine + 0.2801 L-Aspartate + 0.3653 L-Arginine + 0.4928 L-Glutamine + 0.4091 L-Serine + 0.2145 L-Methionine + 0.1028 L-Tryptophan + 0.3329 L-Phenylalanine + 0.2097 L-Tyrosine + 0.1073 L-Cysteine + 0.6555 L-Leucine + 0.1546 L-Histidine + 0.3041 L-Proline + 0.2801 L-Asparagine + 0.5807 L-Valine + 0.3526 L-Threonine + 0.5107 L-Isoleucine ⇌ Protein  (cytosol)

31. Cofactor Pool (cofactor_rxn)
   0.005 Mn2+ + 0.005 Na+ + 0.005 Ca2+ + 0.005 K+ + 0.005 BIOT + 0.005 PAN + 0.005 Pyridoxol + 0.005 Folate + 0.005 Nicotinamide + 0.005 ABEE + 0.005 Riboflavin + 0.005 Thiamin + 0.005 Co2+ + 0.005 Mg + 0.005 Fe2+ + 0.005 Cl- + 0.005 Acetyl-CoA + 0.0005 CoA + 0.0005 FAD + 0.005 NAD + 0.005 NADH + 0.005 NADP + 0.005 NADPH + 0.005 ATP + 0.005 ADP + 0.5 Phosphate + 0.005 PPi + 0.005 GTP + 0.005 GDP → Cofactor Pool  (cytosol)

32. biotin synthase (ala-L producing) (rxn10089_c)
   L-Cysteine + Dethiobiotin → L-Alanine + 2 H+ + BIOT  (cytosol)

33. Udp-N-Acetyl-D-Galactosamine:D-Glucuronyl-N-Acetyl-1,3-Beta-D-Galactosaminylproteoglycan Beta-1,4-N-Acetylgalactosaminyltransferase (rxn06741_c), EC 2.4.1.175
   D-Glucuronyl-N-acetyl-1,3-beta-D-galactosaminylproteoglycan + UDP-N-acetyl-D-galactosamine ⇌ N-Acetyl-beta-D-galactosaminyl-1,4-beta-D-glucuronyl-N-acetyl-1,3- beta-D-galactosaminylproteoglycan + UDP  (cytosol)
   Genes: this:HZT40_01845

34. Alpha-D-Glucuronate:N-Acetyl-Beta-D-Galactosaminyl-(1->4)-Beta-D-Glucuronosyl-Proteoglycan 3-Beta-Glucuronosyltransferase (rxn07241_c), EC 2.4.1.226
   N-Acetyl-beta-D-galactosaminyl-(1->4)-beta-D- glucuronosylproteoglycan + UDPglucuronate ⇌ beta-D-Glucuronosyl-(1->3)-N-acetyl-beta-D-galactosaminyl-(1->4)- beta-D-glucuronosylproteoglycan + UDP  (cytosol)
   Genes: this:HZT40_01845

35. 3'(2'),5'-BISPHOSPHATE-NUCLEOTIDASE-RXN (rxn32810_c), EC 3.1.3.7
   Adenosine 3-5-bisphosphate + H2O → Phosphate + AMP  (cytosol)
   Genes: dat:HRM2_10850 or fnu:FN1011 or acre:ACRYA_0212

36. R06200 (rxn15597_c), EC 3.2.1.4, 3.2.1.91
   2 Cellulose + H2O ⇌ CELB  (cytosol)
   Genes: taf:THA_328

37. Nicotinate Nucleotide Pyrophosphate Phosphoribosyltransferase Carboxylating (rxn31437_c)
   3 Quinolinate + H+ + 5 PRPP → 13 CO + 6 PPi + 3 Nicotinate ribonucleotide  (cytosol)
   Genes: fnu:FN0010

38. Starch Synthase (rxn31314_c), EC 2.4.1.21
   ADPglucose ⇌ Amylose + ADP  (cytosol)
   Genes: twi:Thewi_0272 or fnu:FN0853 or mvc:MSVAZ_0027

39. 1,4-alpha-glucan branching enzyme / starch branching enzyme class II (SBE2-1) (rxn31229_c), EC 2.4.1.18
   2 Amylose ⇌ Starch  (cytosol)
   Genes: fnu:FN0856

40. ADP Glucose Pyrophosphorylase (rxn33894_c), EC 2.7.7.27
   50 ATP + 50 Glucose-1-phosphate ⇌ 50 ADP + 50 PPi + Starch  (cytosol)

41. Geranylgeranyl Reductase (rxn31424_c)
   Geranylgeranyl diphosphate + NADPH + 5 H+ ⇌ NADP + Phytyl diphosphate  (cytosol)
   Genes: paa:Paes_0023

42. 2-dehydro-L-idonate:NADP+ 5-oxidoreductase (rxn15833_c), EC 1.1.1.274
   2-Dehydro-D-galactonate + NADP ⇌ 2,5-diketo-D-gluconate + NADPH + H+  (cytosol)
   Genes: fpal:HYN49_00345

43. Monocarboxylic acid amide amidohydrolase (rxn06522_c), EC 3.5.1.4
   Monocarboxylic acid amide + H2O ⇌ NH3 + Carboxylic acid  (cytosol)
   Genes: vei:Veis_0353 or lagg:B0E33_10030

44. N-acyl-L-homoserine-lactone lactonohydrolase (rxn14399_c), EC 3.1.1.81
   N-Acyl-L-homoserine lactone + H2O ⇌ N-Acyl-L-homoserine + H+  (cytosol)
   Genes: cew:EKH84_03790

45. (Deoxyribonucleotide)n:5'-phospho-(deoxyribonucleotide)m ligase (AMP-forming) (rxn15042_c), EC 6.5.1.1
   DNA 5'-phosphate + ATP ⇌ DNA + PPi + AMP  (cytosol)
   Genes: lic:LIC_12677 or pdx:Psed_3144 or mgos:DIU38_006105

46. (Deoxyribonucleotide)n:5'-phospho-(deoxyribonucleotide)m ligase (AMP-forming, NMN-forming) (rxn15043_c), EC 6.5.1.2
   NAD + DNA 5'-phosphate ⇌ AMP + Nicotinamide ribonucleotide + DNA  (cytosol)
   Genes: eex:EZJ17_02505 or fnu:FN1717 or rum:CK1_05510

47. Purine-Nucleoside:Phosphate Ribosyltransferase (rxn01684_c), EC 2.4.2.1
   Purine + Ribose 1-phosphate → Nebularine + Phosphate  (cytosol)
   Genes: fnu:FN0435 or apv:Apar_0977

48. 2-Propyn-1-al:NAD+ oxidoreductase (rxn32956_c), EC 1.2.1.3
   2-Propyn-1-al + H2O + NAD ⇌ Propynoate + NADH + 2 H+  (cytosol)
   Genes: fhw:RN87_05310

49. 3alpha,7alpha-Dihydroxy-5beta-cholestan-26-al:NAD+ oxidoreductase (rxn33557_c), EC 1.2.1.3
   3alpha,7alpha-Dihydroxy-5beta-cholestan-26-al + H2O + NAD ⇌ 3alpha,7alpha-Dihydroxy-5beta-cholestanate + NADH + 2 H+  (cytosol)
   Genes: fhw:RN87_05310

50. 3-Methyl-2-Oxobutanoate:Lipoamide Oxidoreductase(Decarboxylating And Acceptor-2-Methylpropanoylating) (rxn30541_c), EC 1.2.4.4
   H+ + 3-Methyl-2-oxobutanoate + Lipoamide → S-(2-Methylpropionyl)-dihydrolipoamide + CO2  (cytosol)
   Genes: sta:STHERM_c19760 or stq:Spith_2022

51. 2-oxoisovalerate dehydrogenase, putative / 3-methyl-2-oxobutanoate dehydrogenase, putative / branched-chain alpha-keto acid dehydrogenase E1 alpha subunit, putative (rxn31250_c), EC 1.2.4.4
   2-Oxo-3-methylvalerate + H+ + Lipoamide ⇌ S-(2-Methylbutanoyl)-dihydrolipoamide + CO2  (cytosol)
   Genes: sta:STHERM_c19760 or stq:Spith_2022

52. 4-Methyl-2-Oxopentanoate:[Dihydrolipoyllysine-Residue (2-Methylpropanoyl)Transferase] Lipoyllysine 2-Oxidoreductase (Decarboxylating, Acceptor-2-Methylpropanoylating) (rxn06031_c), EC 1.2.4.4
   4MOP + Lipoamide ⇌ S-(3-Methylbutanoyl)-dihydrolipoamide-E + CO2  (cytosol)
   Genes: sta:STHERM_c19760 or stq:Spith_2022

53. 4-amino-4-deoxy-alpha-L-arabinopyranosyl ditrans,octacis-undecaprenyl phosphate:KDO2-lipid A 4-amino-4-deoxy-alpha-L-arabinopyranosyltransferase (rxn16623_c), EC 2.4.2.43
   Undecaprenyl phosphate alpha-L-Ara4N + kdo2-lipid a ⇌ alpha-Kdo-(2->4)-alpha-Kdo-(2->6)-[4-P-L-Ara4N]-lipid A + (2Z,6Z,10Z,14Z,18Z,22Z,26Z,30Z,34E,38E)-3,7,11,15,19,23,27,31,35,39,43-undecamethyltetratetraconta-2,6,10,14,18,22,26,30,34,38,42-undecaen-1-yl phosphate  (cytosol)
   Genes: oaq:DZC78_05535

54. UDP-glucose:ditrans,octacis-undecaprenyl-phosphate glucose phosphotransferase (rxn16485_c), EC 2.7.8.31
   (2Z,6Z,10Z,14Z,18Z,22Z,26Z,30Z,34E,38E)-3,7,11,15,19,23,27,31,35,39,43-undecamethyltetratetraconta-2,6,10,14,18,22,26,30,34,38,42-undecaen-1-yl phosphate + UDP-glucose ⇌ alpha-D-Glucopyranosyl-diphospho-ditrans,octacis-undecaprenol + UMP  (cytosol)
   Genes: xft:PD_1394

55. Minor Teichoic Acid Synthesis (N=30) (rxn05263_c)
   30 H2O + 30 UDP-glucose + 30 UDP-N-acetyl-D-galactosamine ⇌ tcam + 30 UDP + 60 H+ + 30 UMP  (cytosol)

56. TECA4S (rxn10197_c)
   H2O + 30 UDP-glucose + 30 UDP-N-acetyl-D-galactosamine ⇌ 30 UDP + 30 H+ + 30 UMP + tcam  (cytosol)

57. Undecaprenyl Phosphate-Alpha-L-Ara4N Transferase (rxn22826_c), EC 2.4.2.43
   Lipid IV(A) + Undecaprenyl phosphate alpha-L-Ara4N ⇌ Lipid IIA + (2Z,6Z,10Z,14Z,18Z,22Z,26Z,30Z,34E,38E)-3,7,11,15,19,23,27,31,35,39,43-undecamethyltetratetraconta-2,6,10,14,18,22,26,30,34,38,42-undecaen-1-yl phosphate  (cytosol)
   Genes: oaq:DZC78_05535

58. Undecaprenyl Phosphate-Alpha-L-Ara4N Transferase (rxn22827_c), EC 2.4.2.43
   kdo2-lipid iva + Undecaprenyl phosphate alpha-L-Ara4N ⇌ 4'-alpha-L-Ara4N-alpha-KDO-(2->4)-alpha-KDO-(2->6)-lipid IVA + (2Z,6Z,10Z,14Z,18Z,22Z,26Z,30Z,34E,38E)-3,7,11,15,19,23,27,31,35,39,43-undecamethyltetratetraconta-2,6,10,14,18,22,26,30,34,38,42-undecaen-1-yl phosphate  (cytosol)
   Genes: oaq:DZC78_05535

59. NADH:(quinone-acceptor) oxidoreductase (rxn06429_c), EC 1.6.5.2
   Vitamin K + NADH + H+ ⇌ Reduced Vitamin K + NAD  (cytosol)
   Genes: bcz:BCE33L3128 or nba:CUN60_06270 or dwd:DSCW_49790

60. 4-(phosphonooxy)threonine:NAD oxidoreductase (rxn11663_c), EC 1.1.1.262
   NAD + 4-(Phosphonooxy)-threonine → NADH + CO2 + 3-Amino-2-oxopropyl phosphate  (cytosol)
   Genes: rhk:Kim5_PC00514

61. cyanophycinase (rxn16568_c), EC 3.4.15.6
   2 [L-Asp(4-L-Arg)]n+1 + H2O ⇌ (2S)-2-{[(3S)-3-azaniumyl-3-carboxylatopropanoyl]amino}-5-{[azaniumyl(imino)methyl]amino}pentanoate + Cyanophycin  (cytosol)
   Genes: bsm:BSM4216_1179

62. L-serine:tRNASec ligase (AMP-forming) (rxn31730_c), EC 6.1.1.11
   tRNA(Sec) + ATP + L-Serine ⇌ L-Seryl-tRNA(Sec) + 2 ADP + PPi + AMP  (cytosol)
   Genes: fnu:FN0110

63. R08125 (rxn15724_c), EC 3.5.-.-
   Fructoselysine 6-phosphate + H2O ⇌ D-Lysine + beta-D-Glucose 6-phosphate  (cytosol)
   Genes: bacq:DOE78_04960

64. Cytochrome C Oxidase (rxn33884_c), EC 1.7.2.1, 1.9.3.1
   4 Cytochrome c2+ + O2 + 4 H+ ⇌ 4 Cytochrome c3+ + 2 H2O  (cytosol)
   Genes: hhy:Halhy_4875

65. Histidinol dehydrogenase (rxn28381_c), EC 1.1.1.23
   H2O + 2 NAD + L-Histidinol ⇌ 2 NADH + 3 H+ + L-Histidine  (cytosol)
   Genes: bcv:Bcav_2396

66. CTP: 2-C-Methyl-D-erythritol 4-phosphate cytidylyltransferase (rxn31708_c), EC 2.7.7.60
   PPi + 4--cytidine5-diphospho-2-C-methyl-D-erythritol → ADP + CTP + 2-C-methyl-D-erythritol4-phosphate  (cytosol)
   Genes: fnu:FN1580

67. CTP,CTP,ATP:tRNA cytidylyl,cytidylyl,adenylyltransferase (rxn16219_c), EC 2.7.7.72
   tRNA precursor + ATP + 2 CTP ⇌ tRNA with a 3' CCA end + 3 PPi  (cytosol)
   Genes: fnu:FN0243 or hmo:HM1_1881 or jda:BW727_100661

68. ATP:tRNA adenylyltransferase (rxn16223_c), EC 2.7.7.72
   tRNA with a 3' CC + ATP ⇌ PPi + H+ + tRNA with a 3' CCA end  (cytosol)
   Genes: fnu:FN0243 or hmo:HM1_1881 or jda:BW727_100661

69. CTP:tRNA cytidylyltransferase (rxn16220_c), EC 2.7.7.72
   CTP + tRNA precursor ⇌ tRNA with a 3' cytidine + PPi  (cytosol)
   Genes: fnu:FN0243 or hmo:HM1_1881 or jda:BW727_100661

70. CTP:tRNA cytidylyltransferase (rxn16221_c), EC 2.7.7.72
   CTP + tRNA with a 3' cytidine ⇌ tRNA with a 3' CC + PPi + H+  (cytosol)
   Genes: fnu:FN0243 or hmo:HM1_1881 or jda:BW727_100661

71. RNA transcription (rna_rxn)
   0.5 CTP + 0.5 UTP + 2 ATP + 0.5 GTP + H2O → RNA transcription + 2 ADP + 2 Phosphate + PPi  (cytosol)

72. Acetaldehyde oxime hydro-lyase (rxn02030_c), EC 4.99.1.5
   Aldoxime ⇌ R-CN + H2O  (cytosol)
   Genes: noh:G5V57_16060

73. rxn03539 (rxn03539_c), EC 6.3.5.9
   2 H2O + 2 ATP + 2 L-Glutamine + Hydrogenobyrinate ⇌ Hydrogenobyrinate diamide + 2 Phosphate  (cytosol)

74. Arginase (rxn30090_c)
   H2O + L-Arginine ⇌ 2,5-Diaminopentanoate + Urea  (cytosol)

75. ornithine cyclodeaminase (rxn30080_c)
   2,5-Diaminopentanoate → NH3 + L-Proline  (cytosol)

76. Fatty acid biosynthesis (n-C5:0) (rxn13675_c)
   2 NADPH + 3 H+ + Propionyl-CoA + Malonyl-acyl-carrierprotein- ⇌ H2O + 2 NADP + CoA + CO2 + Fatty Acid (n-C5:0 ACP)  (cytosol)

77. b-ketoacyl synthetase (C15:0) (rxn13669_c), EC 2.3.1.41
   Fatty Acid (n-C5:0 ACP) + 10 NADPH + 10 H+ + 5 Malonyl-acyl-carrierprotein- ⇌ pentadecanoyl-ACP (n-C15:0ACP) + 5 H2O + 10 NADP + 5 CO2 + 5 ACP  (cytosol)

78. acyl-ACP:sn-glycerol-3-phosphate 1-O-acyltransferase (rxn14401_c), EC 2.3.1.15
   Acyl-[acyl-carrier protein] + Glycerol-3-phosphate ⇌ 1-Acyl-sn-glycerol 3-phosphate + ACP  (cytosol)
   Genes: fnu:FN0147 or fnu:FN0537

79. Rxnqt-4391.D (rxn28974_c), EC 2.3.1.15
   O-(S-(9Z)-octadecenoylpantetheine-4'-phosphoryl)-L-serine residue + 2 H+ + Glycerol-3-phosphate ⇌ 1-Acyl-sn-glycerol 3-phosphate + ACP  (cytosol)

80. acyl-[acyl-carrier-protein] synthetase (n-C17:1) (rxn13655_c), EC 6.2.1.20
   heptadecenoate (n-C17:1) + ATP + ACP ⇌ heptadecenoyl ACP (C17:1ACP) + PPi + AMP  (cytosol)

81. b-ketoacyl synthetase (C17:1) (rxn13674_c), EC 2.3.1.41
   13 NADPH + 20 H+ + Propionyl-CoA + 7 Malonyl-acyl-carrierprotein- ⇌ 7 H2O + 13 NADP + CoA + 7 CO2 + 6 ACP + heptadecenoyl ACP (C17:1ACP)  (cytosol)

82. acyl-[acyl-carrier-protein] synthetase (n-C13:0) (rxn13658_c), EC 6.2.1.20
   Iso-C13:0 + ATP + ACP ⇌ Iso-C13:0 ACP + PPi + AMP  (cytosol)

83. b-ketoacyl synthetase (Iso-C13:0) (rxn13666_c), EC 2.3.1.41
   Iso-C7:0 ACP + 6 NADPH + 6 H+ + 3 Malonyl-acyl-carrierprotein- ⇌ 3 H2O + 6 NADP + 3 CO2 + 3 ACP + Iso-C13:0 ACP  (cytosol)

84. acyl-[acyl-carrier-protein] synthetase (n-C17:0) (rxn13657_c), EC 6.2.1.20
   heptadecanoate (n-C17:0) + ATP + ACP ⇌ heptadecanoyl-ACP (n-C17:0ACP) + PPi + AMP  (cytosol)

85. b-ketoacyl synthetase (C17:0) (rxn13673_c), EC 2.3.1.41
   12 NADPH + 12 H+ + 6 Malonyl-acyl-carrierprotein- + Fatty Acid (n-C5:0 ACP) ⇌ 6 H2O + 12 NADP + 6 CO2 + 6 ACP + heptadecanoyl-ACP (n-C17:0ACP)  (cytosol)

86. acyl-[acyl-carrier-protein] synthetase (n-C15:1) (rxn13654_c), EC 6.2.1.20
   pentadecenoate (n-C15:1) + ATP + ACP ⇌ pentadecenoyl-ACP (C15:1ACP) + PPi + AMP  (cytosol)

87. Fatty acid biosynthesis (n-C15:1) (rxn13670_c)
   11 NADPH + 17 H+ + Propionyl-CoA + 6 Malonyl-acyl-carrierprotein- ⇌ 6 H2O + 11 NADP + CoA + 6 CO2 + 5 ACP + pentadecenoyl-ACP (C15:1ACP)  (cytosol)

88. acyl-[acyl-carrier-protein] synthetase (n-C15:0) (rxn13656_c), EC 6.2.1.20
   pentadecanoate (n-C15:0) + ATP + ACP ⇌ pentadecanoyl-ACP (n-C15:0ACP) + PPi + AMP  (cytosol)

89. 1-tetradecanoyl-sn-glycerol 3-phosphate O-acyltransferase (n-C14:0) (rxn08084_c), EC 2.3.1.51
   1-tetradecanoyl-sn-glycerol 3-phosphate + H+ + Myristoyl-ACP ⇌ 1,2-ditetradecanoyl-sn-glycerol 3-phosphate + ACP  (cytosol)

90. fatty-acyl-ACP synthase (n-C16:1ACP), mitochondrial (rxn09430_c)
   3 NADPH + O2 + 2 H+ + Myristoyl-ACP + Malonyl-acyl-carrierprotein- ⇌ Hexadecenoyl-ACP + 3 H2O + 3 NADP + CO2 + ACP  (cytosol)

91. glycerol-3-phosphate acyltransferase (C14:0) (rxn08547_c), EC 2.3.1.15
   Glycerol-3-phosphate + Myristoyl-ACP ⇌ ACP + 1-tetradecanoyl-sn-glycerol 3-phosphate  (cytosol)

92. rxn11310 (rxn11310_c)
   15 NADPH + 15 H+ + 8 Malonyl-acyl-carrierprotein- + Acyl-[acyl-carrier protein] ⇌ Octadecenoyl-ACP + 8 H2O + 15 NADP + 8 CO2 + 8 ACP  (cytosol)

93. fatty-acyl-ACP synthase (n-C14:1ACP), mitochondrial (rxn09434_c)
   3 NADPH + O2 + 2 H+ + Dodecanoyl-ACP + Malonyl-acyl-carrierprotein- ⇌ Tetradecenoyl-ACP + 3 H2O + 3 NADP + CO2 + ACP  (cytosol)

94. Phosphatidic acid synthase (Ecoli) (rxn10109_c)
   Glycerol-3-phosphate + 0.04 Myristoyl-ACP + Octadecenoyl-ACP + 0.14 Hexadecenoyl-ACP + 0.72 Palmitoyl-ACP + 0.1 Tetradecenoyl-ACP ⇌ 1,2-diacyl-sn-glycerol 3-phosphate + 2 ACP  (cytosol)

95. glycoprotein-phosphatidylinositol phosphatidohydrolase (rxn07123_c), EC 3.1.4.50
   H2O ⇌ 1,2-diacyl-sn-glycerol 3-phosphate  (cytosol)

96. Lysophospholipase L1 (2-acylglycerophosphotidate, n-C14:0) (periplasm) (rxn08797_c), EC 3.1.1.5
   1-tetradecanoyl-sn-glycerol 3-phosphate + H2O ⇌ Myristic acid + H+ + Glycerol-3-phosphate  (cytosol)

97. Phosphatidylglycerol synthase (n-C16:0) (rxn09111_c), EC 2.7.8.5
   CDP-1,2-dihexadecanoylglycerol + Glycerol-3-phosphate ⇌ Phosphatidylglycerophosphate dihexadecanoyl + CMP  (cytosol)

98. Lipid composition (lipid_rxn)
   0.005 Phosphatidylglycerophosphate ditetradecanoyl + 0.005 Phosphatidylglycerophosphate dihexadecanoyl + 0.005 Phosphatidylglycerol dioctadecanoyl + 0.005 Diglucosyl-1,2 dipalmitoylglycerol + 0.005 Diglucosyl-1,2 dimyristoylglycerol + 0.005 Monoglucosyl-1,2 dipalmitoylglycerol + 0.005 Monoglucosyl-1,2 dimyristoylglycerol → Lipid  (cytosol)

99. Phosphatidylglycerol synthase (n-C14:0) (rxn09109_c), EC 2.7.8.5
   CDP-1,2-ditetradecanoylglycerol + Glycerol-3-phosphate ⇌ Phosphatidylglycerophosphate ditetradecanoyl + CMP  (cytosol)

100. episterol ester hydrolase, yeast-specific (rxn13255_c)
   H2O + 0.01 episterol ester, yeast-specific ⇌ H+ + 0.02 Palmitate + 0.03 ocdca + 0.015 Myristic acid + 0.01 Episterol + 0.655 hexadecenoate + 0.01 hexacosanoate + 0.27 octadecenoate  (cytosol)

101. Phospholipase PG (S. oneidensis) (rxn13739_c)
   H2O + Phosphatidylglycerol ⇌ 0.01 ocdca + 0.06 fa1 + 0.065 fa11 + 0.165 fa3 + 0.075 fa6 + 0.19 hexadecenoate + 0.125 octadecenoate + acyl-glycerophosphoglycerol + 0.06 pentadecenoate (n-C15:1) + 0.01 pentadecanoate (n-C15:0) + 0.065 Palmitate + 0.035 Iso-C13:0 + 0.015 heptadecanoate (n-C17:0) + 0.125 heptadecenoate (n-C17:1)  (cytosol)

102. Lysophospholipase L (acyl-glycerophosphoglycerol) (rxn10082_c)
   H2O + acyl-glycerophosphoglycerol ⇌ Glycerophosphoglycerol + H+ + 0.36 Palmitate + 0.02 Myristic acid + 0.07 hexadecenoate + 0.5 octadecenoate + 0.05 tetradecenoate  (cytosol)

103. Lysophospholipase L1 (2-acylglycerophosphoglycerol, n-C18:0) (periplasm) (rxn08815_c), EC 3.1.1.5
   1-Acyl-sn-glycero-3-phosphoglycerol octadecanoyl + H2O ⇌ H+ + ocdca + Glycerophosphoglycerol  (cytosol)

104. Phospholipase A2 (phosphatidylglycerol, n-C18:0) (periplasm) (rxn09163_c), EC 3.1.1.4
   H2O + Phosphatidylglycerol dioctadecanoyl ⇌ 1-Acyl-sn-glycero-3-phosphoglycerol octadecanoyl + H+ + ocdca  (cytosol)

105. Lysophospholipase L1 (2-acylglycerophosphoethanolamine, n-C18:0) (periplasm) (rxn08808_c), EC 3.1.1.5
   H2O + H+ + L-2-Lysophosphatidylethanolamine ⇌ Glycerophosphoethanolamine + ocdca  (cytosol)

106. b-ketoacyl synthetase (n-C16:1) (rxn10036_c)
   13 NADPH + Acetyl-CoA + 19 H+ + 7 Malonyl-CoA ⇌ 6 H2O + 13 NADP + 8 CoA + 7 CO2 + hexadecenoate  (cytosol)

107. b-ketoacyl synthetase (n-C18:1) (rxn10030_c)
   15 NADPH + Acetyl-CoA + 22 H+ + 8 Malonyl-CoA ⇌ 7 H2O + 15 NADP + 9 CoA + 8 CO2 + octadecenoate  (cytosol)

108. fatty acid synthase (n-C14:1) (rxn13281_c)
   ddca + 3 NADPH + O2 + 4 H+ + Malonyl-CoA ⇌ tetradecenoate + 3 H2O + 3 NADP + CoA + CO2  (cytosol)

109. B-Ketoacyl Synthetase (Iso-C14:0) (rxn05274_c)
   10 NADPH + 14 H+ + 5 Malonyl-CoA + Isobutyryl-CoA ⇌ 4 H2O + 10 NADP + 6 CoA + 5 CO2 + fa1  (cytosol)

110. B-Ketoacyl Synthetase (Iso-C17:0) (rxn05275_c)
   12 NADPH + 17 H+ + 6 Malonyl-CoA + Isovaleryl-CoA ⇌ 5 H2O + 12 NADP + 7 CoA + 6 CO2 + fa11  (cytosol)

111. B-Ketoacyl Synthetase (Iso-C15:0) (rxn05278_c)
   10 NADPH + 14 H+ + 5 Malonyl-CoA + Isovaleryl-CoA ⇌ 4 H2O + 10 NADP + 6 CoA + 5 CO2 + fa3  (cytosol)

112. B-Ketoacyl Synthetase (Iso-C16:0) (rxn05280_c)
   12 NADPH + 17 H+ + 6 Malonyl-CoA + Isobutyryl-CoA ⇌ 5 H2O + 12 NADP + 7 CoA + 6 CO2 + fa6  (cytosol)

113. CDP-Diacylglycerol pyrophostatase (n-C14:0) (rxn08200_c), EC 3.6.1.26
   CDP-1,2-ditetradecanoylglycerol + H2O ⇌ 1,2-ditetradecanoyl-sn-glycerol 3-phosphate + CMP + H+  (cytosol)

114. diacylglycerol kinase (n-C14:0) (rxn08295_c), EC 2.7.1.107
   1,2-Diacyl-sn-glycerol ditetradecanoyl + ATP ⇌ ADP + 1,2-ditetradecanoyl-sn-glycerol 3-phosphate  (cytosol)

115. b-ketoacyl synthetase (Iso-C7:0) (rxn13677_c), EC 2.3.1.41
   2 NADPH + 3 H+ + Isovaleryl-CoA + Malonyl-acyl-carrierprotein- ⇌ Iso-C7:0 ACP + H2O + 2 NADP + CoA + CO2  (cytosol)

116. RXN-11041 (rxn28172_c)
   Selenide ⇌ Selenomethionine  (cytosol)

117. Atp:L-Selenomethione S-Adenosyltransferase (rxn03264_c), EC 2.5.1.6
   Selenomethionine + H2O + ATP ⇌ Se-Adenosylselenomethionine + Phosphate + PPi + H+  (cytosol)
   Genes: fnu:FN0355

118. CDP diacylglycerol inositon 3-phosphatidyltransferase (rxn10737_c)
   L-Inositol + CDP-1,2-dihexadecanoylglycerol ⇌ 1-Phosphatidyl-myo-inositol + CMP + H+  (cytosol)

119. phospholipase C (rxn10633_c)
   H2O + 1-Phosphatidyl-myo-inositol ⇌ H+ + Inositol 1-phosphate + 1,2-Diacyl-sn-glycerol dihexadecanoyl  (cytosol)

120. palmitoyl-UDP-glucosyltransferase (monoglucosyl) (rxn10280_c)
   1,2-Diacyl-sn-glycerol dihexadecanoyl + UDP-glucose ⇌ Monoglucosyl-1,2 dipalmitoylglycerol + UDP  (cytosol)

121. palmitoyl-UDP-glucosyltransferase (diglucosyl) (rxn10271_c)
   UDP-glucose + Monoglucosyl-1,2 dipalmitoylglycerol ⇌ Diglucosyl-1,2 dipalmitoylglycerol + UDP  (cytosol)

122. 3-hydroxyisovaleryl-CoA hydratase (rxn48118_c)
   3-Hydroxyisovaleryl-CoA ⇌ H2O + Tiglyl-CoA  (cytosol)

123. Imidazoleglycerol-phosphate dehydratase (rxn30136_c)
   episterol ester, yeast-specific ⇌ imidazole acetol-phosphate + H2O  (cytosol)

124. rxn45407_c, EC 2.5.1.M19
   2 Vitamin B12r + Reduced-Flavoproteins + 2 H2O + 2 ATP ⇌ Oxidized-Flavoproteins + 2 Phosphate + 2 PPi + 5 H+ + 2 Calomide  (cytosol)

125. rxn47003_c
   2 ATP + 2 Vitamin B12r + Reduced-Flavoproteins ⇌ 3 H+ + 2 Calomide + 2 Triphosphate + Oxidized-Flavoproteins  (cytosol)

126. stearoyl-1-acylglycerol-3-phosphate O-acyltransferase (rxn10213_c), EC 2.3.1.51
   strcoa + 1-octadecanoyl-sn-glycerol 3-phosphate + H+ ⇌ 1,2-dioctadecanoyl-sn-glycerol 3-phosphate + CoA  (cytosol)

127. cardiolipin hydrolase (periplasm, n-C18:0) (rxn08224_c)
   cardiolipin tetraoctadecanoyl + H2O ⇌ 1,2-dioctadecanoyl-sn-glycerol 3-phosphate + Phosphatidylglycerol dioctadecanoyl  (cytosol)

128. cardiolipin synthase (periplasmic, n-C18:0) (rxn08231_c)
   2 Phosphatidylglycerol dioctadecanoyl ⇌ cardiolipin tetraoctadecanoyl + Glycerol  (cytosol)

129. rxn47493_c
   phosphoribulosylformimino-AICAR-phosphate + NH3 → D-erythro-imidazol-glycerol-phosphate + H2O + H+ + AICAR  (cytosol)

130. acyl-CoA:malonyl-CoA C-acyltransferase (decarboxylating, oxoacyl- (rxn05017_c), EC 2.3.1.161
   Dihydromonacolin L → 11 NADPH + S-Adenosyl-L-methionine + Acetyl-CoA + 10 H+ + 8 Malonyl-CoA  (cytosol)

131. S-adenosyl-L-methionine:rRNA (guanine-N2-)-methyltransferase (rxn07214_c), EC 2.1.1.171, 2.1.1.172, 2.1.1.173
   rRNA + S-Adenosyl-L-methionine ⇌ rRNA containing N2-methylguanine + S-Adenosyl-homocysteine  (cytosol)
   Genes: fnu:FN0907 or mff:MFFC18_28560 or ful:C4N20_03570 or lali:LA20249_11040 or brm:Bmur_2010 or dsf:UWK_00711 or fhw:RN87_10705

132. precorrin-6Y C5,15-methyltransferase (decarboxylating) (rxn04051_c), EC 2.1.1.132
   Cobalt-precorrin 6B + 2 S-Adenosyl-L-methionine ⇌ Cobalt-precorrin 8 + CO2 + 2 S-Adenosyl-homocysteine + H+  (cytosol)
   Genes: fnu:FN0966 or fnu:FN0964

133. S-Adenosyl-L-methionine:tRNA (guanine-N1-)-methyltransferase (rxn11548_c)
   S-Adenosyl-L-methionine + tRNA guanine ⇌ tRNA containing N1-methylguanine + S-Adenosyl-homocysteine + H+  (cytosol)
   Genes: fnu:FN0283 or ddf:DEFDS_0251

134. Cobalt-Precorrin-2 C(20)-Methyltransferase (rxn04046_c), EC 2.1.1.151
   S-Adenosyl-L-methionine + 2 H+ + Cobalt-precorrin 2 ⇌ Cobalt-precorrin 3 + S-Adenosyl-homocysteine  (cytosol)

135. Acetyl-Coa Carboxylase (Biotin-Dependent) (rxn34705_c), EC 6.4.1.2
   Carboxybiotin-carboxyl-carrier protein + Acetyl-CoA ⇌ Holo-[carboxylase] + Malonyl-CoA  (cytosol)
   Genes: fnu:FN0409 or fnu:FN0408

136. fatty acid synthase (n-C14:0) (rxn09437_c)
   2 NADPH + 3 H+ + Malonyl-CoA + ddca → H2O + 2 NADP + CoA + CO2 + Myristic acid  (cytosol)

137. biotin-carboxyl-carrier-protein:carbon-dioxide ligase (ADP-forming) (rxn31681_c), EC 6.3.4.14
   ATP + H2CO3 + Holo-[carboxylase] ⇌ 3 ADP + Phosphate + Carboxybiotin-carboxyl-carrier protein  (cytosol)

138. Fatty acid oxidation (double bond on even num. carbon), peroxisomal (rxn09468_c)
   Octadecenoyl-CoA + 8 H2O + 8 NAD + NADPH + 8 O2 + 8 CoA ⇌ 8 NADH + NADP + 9 Acetyl-CoA + 8 H2O2 + 8 H+  (cytosol)

139. Fatty acid oxidation (Dodecanoate, Lauric Acid, C12:0) (rxn30478_c)
   5 NADH + PPi + AMP + 6 Acetyl-CoA + 6 H+ + 5 FADH2 → 5 H2O + ATP + 5 NAD + 6 CoA + 5 FAD + ddca  (cytosol)

140. 5-methyltetrahydrofolate:ferredoxin oxidoreductase (rxn05942_c), EC 1.5.7.1
   2 H+ + 5-10-Methylenetetrahydrofolate + Reducedferredoxin ⇌ 5-Methyltetrahydrofolate + Oxidizedferredoxin  (cytosol)

141. Lumped Isoleucine Synthesis (rxn33937_c), EC 1.1.1.86, 4.2.1.9
   2-Aceto-2-hydroxybutanoate + NADPH + H+ ⇌ H2O + NADP + 3MOP  (cytosol)

142. rxn47591_c
   NAD ⇌ N1-(beta-D-ribosyl)adenosine 5'(P1),5''(P2)-cyclic diphosphate + Nicotinamide  (cytosol)

143. rxn47816_c
   H2O + N1-(beta-D-ribosyl)adenosine 5'(P1),5''(P2)-cyclic diphosphate ⇌ 3 H+ + Phosphoribosyl-AMP  (cytosol)

144. Aldehyde Dehydrogenase [Nad(P)+] (rxn36393_c), EC 1.2.1.5
   H2O + NAD + 2-methylpropionaldehyde ⇌ NADH + 2 H+ + Butyrate  (cytosol)

145. cob(II)yrinic acid a,c-diamide reductase (rxn10482_c)
   NADH + 2 Cob(II)yrinate diamide ⇌ NAD + H+ + 2 Cob(I)yrinate diamide  (cytosol)

146. Aminotransferase (rxn11204_c)
   L-Tryptophan + 4-methylthio 2-oxobutyrate → L-Methionine + p-hydroxyphenylpyruvate  (cytosol)

147. stearoyl-CoA desaturase (n-C18:0CoA -> n-C18:1CoA) (rxn09458_c)
   NADPH + O2 + 2 H+ + strcoa ⇌ 2 H2O + NADP + Octadecenoyl-CoA  (cytosol)

148. DNA replication (dna_rxn)
   dATP + 0.5 dCTP + TTP + 0.5 dGTP + 4 ATP + H2O → DNA replication + 4 ADP + 4 Phosphate + PPi  (cytosol)

149. Nicotinate-nucleotide:dimethylbenzimidazole (rxn01272_c)
   Dimethylbenzimidazole → Riboflavin  (cytosol)

150. myristoyl-UDP-glucosyltransferase (monoglucosyl) (rxn10281_c)
   UDP-glucose + 1,2-Diacyl-sn-glycerol ditetradecanoyl ⇌ UDP + Monoglucosyl-1,2 dimyristoylglycerol  (cytosol)

151. myristoyl-UDP-glucosyltransferase (diglucosyl) (rxn10272_c)
   Monoglucosyl-1,2 dimyristoylglycerol + UDP-glucose ⇌ Diglucosyl-1,2 dimyristoylglycerol + UDP  (cytosol)

152. Lumped Chlorophyllide A Synthesis (rxn34012_c), EC 1.3.3.3, 1.3.3.4, 4.1.1.37
   3.5 O2 + 2 H+ + Hydroxymethylbilane ⇌ 6 H2O + 6 CO2 + Protoporphyrin  (cytosol)

153. Protoporphyrinogen oxidase (rxn28460_c), EC 1.3.3.4
   3 O2 + 6 H+ + ProtoporphyrinogenIX ⇌ 6 H2O + Protoporphyrin  (cytosol)

154. 2-Methylpropanoyl-CoA CoA-carbonylmutase (rxn00877_c), EC 5.4.99.13
   Isobutyryl-CoA ⇌ Butyryl-CoA  (cytosol)

155. rxn41598_c, EC 1.18.6.2
   40 H2O + 40 ATP + N2 + 12 Reduced-ferredoxins ⇌ 40 ADP + 40 Phosphate + 2 NH3 + 26 H+ + 3 H2 + 12 Oxidized-ferredoxins  (cytosol)